# Streptomycin biosynthesis - Vibrio anguillarum M3
KEGG pathway lag00521
Organism: Vibrio anguillarum M3 (Prokaryotes > Bacteria > other Gammaproteobacteria > Vibrio)
Derived from the reference map by orthology, which does not show that the pathway is active here.
Only part of this genome's gene assignments is listed here.
Class: Metabolism > Biosynthesis of other secondary metabolites

Reactions:
  dTDP-4-oxo-6-deoxy-D-glucose <=> dTDP-4-dehydro-beta-L-rhamnose (R06514, EC 5.1.3.13). Catalysed by dTDP-4-dehydrorhamnose 3,5-epimerase: N175_02090.
  D-Glucose 1-phosphate <=> D-Glucose 6-phosphate (R08639, EC 5.4.2.2). Catalysed by phosphoglucomutase: N175_05505.
  1D-myo-Inositol 3-phosphate => myo-Inositol. 1D-myo-Inositol 3-phosphate + H2O <=> myo-Inositol + Orthophosphate (R01187, EC 3.1.3.25). Catalysed by myo-inositol-1(or 4)-monophosphatase: N175_11740.
  myo-Inositol => 2,4,6/3,5-Pentahydroxycyclohexanone. myo-Inositol + NAD+ <=> 2,4,6/3,5-Pentahydroxycyclohexanone + NADH + H+ (R01183, EC 1.1.1.18). Catalysed by myo-inositol 2-dehydrogenase / D-chiro-inositol 1-dehydrogenase: N175_08025.

Modules complete in this genome:
  dTDP-L-Rha biosynthesis, Glc-1P => dTDP-L-Rha (M00793)
